8-amino-7-oxononanoate biosynthesis IV in an organism or community that the file does not name
Subsystem of filtered-Reactions.tbl (DriesClose/Validation-PaRMMoSaHN), a genome-scale metabolic model of an organism or community that the file does not name. It holds 14 reactions and 2 genes.

1. Butyryl-[acyl-carrier protein]:malonyl-CoA C-acyltransferase(decarboxylating, oxoacyl- and enoyl-reducing), EC 1.3.1.9
   H+ + NADH + But-2-enoyl-[acyl-carrier protein] => NAD + Butyryl-ACP  (cytosol)
   Genes: BPNJPA_01115 or BPNJPA_01120

2. Tetradecanoyl-[acyl-carrier protein]:malonyl-CoA C-acyltransferase(decarboxylating, oxoacyl- and enoyl-reducing), EC 1.3.1.9
   H+ + NADH + (2E)-Tetradecenoyl-[acp] => NAD + Myristoyl-ACP  (cytosol)
   Genes: BPNJPA_01115 or BPNJPA_01120

3. Dodecanoyl-[acyl-carrier protein]:malonyl-CoA C-acyltransferase(decarboxylating, oxoacyl- and enoyl-reducing), EC 1.3.1.9
   H+ + NADH + (2E)-Dodecenoyl-[acp] => NAD + Dodecanoyl-ACP  (cytosol)
   Genes: BPNJPA_01115 or BPNJPA_01120

4. Octanoyl-[acyl-carrier protein]:malonyl-CoA C-acyltransferase(decarboxylating, oxoacyl- and enoyl-reducing), EC 1.3.1.9
   H+ + NADH + (2E)-Octenoyl-[acp] => NAD + Octanoyl-ACP  (cytosol)
   Genes: BPNJPA_01115 or BPNJPA_01120

5. Hexanoyl-[acyl-carrier protein]:malonyl-CoA C-acyltransferase(decarboxylating, oxoacyl- and enoyl-reducing), EC 1.3.1.9
   H+ + NADH + (2E)-Hexenoyl-[acp] => NAD + Hexanoyl-ACP  (cytosol)
   Genes: BPNJPA_01115 or BPNJPA_01120

6. Decanoyl-[acyl-carrier protein]:malonyl-CoA C-acyltransferase(decarboxylating, oxoacyl- and enoyl-reducing), EC 1.3.1.9
   H+ + NADH + (2E)-Decenoyl-[acp] => NAD + Decanoyl-ACP  (cytosol)
   Genes: BPNJPA_01115 or BPNJPA_01120

7. Hexadecanoyl-[acyl-carrier protein]:malonyl-CoA C-acyltransferase(decarboxylating, oxoacyl- and enoyl-reducing), EC 1.3.1.9
   H+ + NADH + (2E)-Hexadecenoyl-[acp] => NAD + hexadecanoyl-acp  (cytosol)
   Genes: BPNJPA_01115 or BPNJPA_01120

8. acyl-[acyl-carrier-protein]:NAD+ oxidoreductase, EC 1.3.1.9
   H+ + NADH + trans-2,3-Dehydroacyl-[acyl-carrier protein] => NAD + Acyl-[acyl-carrier protein]  (cytosol)
   Genes: BPNJPA_01120

9. rxn07579, EC 1.3.1.9
   H+ + NADH + (2E)-Octadecenoyl-[acp] => NAD + Stearoyl-[acyl-carrier protein]  (cytosol)
   Genes: BPNJPA_01120

10. enoyl-[acyl-carrier-protein] reductase (NADH) (n-C12:1), EC 1.3.1.9
   H+ + NADH + trans-3-cis-5-dodecenoyl-[acyl-carrier protein] <=> NAD + cis-dodec-5-enoyl-[acyl-carrier protein]  (cytosol)
   Genes: BPNJPA_01120

11. enoyl-[acyl-carrier-protein] reductase (NADH) (n-C14:1), EC 1.3.1.9
   H+ + NADH + trans-3-cis-7-myristoleoyl-[acyl-carrier protein] <=> NAD + Tetradecenoyl-ACP  (cytosol)
   Genes: BPNJPA_01120

12. trans hexadecenoyl-[acp] reductase, EC 1.3.1.9
   H+ + NADH + (2E)-Hexadecenoyl-[acp] => NAD + Palmitoyl-ACP  (cytosol)
   Genes: BPNJPA_01120

13. enoyl-[acyl-carrier-protein] reductase (NADH) (n-C16:1), EC 1.3.1.9
   H+ + NADH + trans-3-cis-9-palmitoleoyl-[acyl-carrier protein] <=> NAD + Hexadecenoyl-ACP  (cytosol)
   Genes: BPNJPA_01120

14. enoyl-[acyl-carrier-protein] reductase (NADH) (n-C18:1), EC 1.3.1.9
   H+ + NADH + trans-3-cis-11-vacceoyl-[acyl-carrier protein] <=> NAD + Octadecenoyl-ACP  (cytosol)
   Genes: BPNJPA_01120

Genes: BPNJPA_01115, BPNJPA_01120